Retinol metabolism in Homo sapiens
Subsystem of blankName (saracardoso/Metabolic_Models), a genome-scale metabolic model of Homo sapiens. It holds 63 reactions and 99 genes.

1. MAR06632, EC 1.1.1.300
   NADP+ + retinol => H+ + NADPH + retinal  (endoplasmic reticulum)
   Genes: RDH11 or DHRS9 or RDH8 or RDH10 or RDH12 or DHRS3 Closed in the default model.

2. MAR06647, EC 1.2.1.36
   H2O + NAD+ + retinal => 2 H+ + NADH + retinoate  (endoplasmic reticulum)
   Genes: ALDH1A2 or ALDH1A1 Closed in the default model.

3. MAR06658, EC 1.14.14.1
   H+ + NADPH + O2 + retinoate => 18-hydroxy-all-trans-retinoate + H2O + NADP+  (endoplasmic reticulum)
   Genes: CYP3A43 or CYP2D6 or CYP3A5 or CYP2C18 or CYP2E1 or CYP2J2 or CYP19A1 or CYP1B1 or CYP2C9 or CYP2C8 or CYP1A1 or CYP1A2 or CYP4B1 or CYP2U1 or CYP3A4 or CYP3A7 or CYP2C19 or CYP2S1 or CYP4F11 or CYP4Z1 or CYP4F12 or CYP4X1 or CYP4F8 or CYP2B6 or CYP2F1 or CYP2A13 or CYP2A7 or CYP2A6
   Evidence: PMID 12091498, 10823918

4. MAR06660
   9-cis-retinoate <=> retinoate  (endoplasmic reticulum)
   Evidence: PMID 9647871

5. MAR06662
   13-cis-retinoate <=> retinoate  (endoplasmic reticulum)
   Evidence: PMID 9647871

6. MAR06701, EC 1.14.-.-
   H+ + NADPH + O2 + retinoate => 4-hydroxy-all-trans-retinoate + H2O + NADP+  (endoplasmic reticulum)
   Genes: CYP26A1

7. MAR06703, EC 1.14.-.-
   4-hydroxy-all-trans-retinoate + H+ + NADPH + O2 => 4-oxo-all-trans-retinoate + 2 H2O + NADP+  (endoplasmic reticulum)
   Genes: CYP26B1

8. MAR08713, EC 2.4.1.17
   retinoate + UDP-glucuronate => retinoyl-glucuronide + UDP  (endoplasmic reticulum)
   Genes: UGT1A1 or UGT1A8 or UGT1A10

9. MAR06649, EC 1.14.14.1
   H+ + NADPH + O2 + retinal => 4-OH-retinal + H2O + NADP+  (endoplasmic reticulum)
   Genes: CYP1A2
   Evidence: PMID 9647871

10. MAR06650
   retinal => 9-cis-retinal  (endoplasmic reticulum)
   Genes: RBP2 or RBP1
   Evidence: PMID 9647871 Closed in the default model.

11. MAR06652, EC 1.2.1.36
   9-cis-retinal + H2O + NAD+ <=> 9-cis-retinoate + 2 H+ + NADH  (endoplasmic reticulum)
   Genes: ALDH1A2 or ALDH1A1
   Evidence: PMID 11007799, 11279029, 10559215

12. MAR06665, EC 1.14.-.-
   9-cis-retinoate + NADPH + O2 => 4-oxo-9-cis-retinoate + H+ + H2O + NADP+  (endoplasmic reticulum)
   Genes: CYP26B1
   Evidence: PMID 12091498, 10823918

13. MAR06669, EC 2.4.1.17
   4-oxo-9-cis-retinoate + UDP-glucuronate => 4-oxo-9-cis-retinoyl-beta-glucuronide + UDP  (endoplasmic reticulum)
   Genes: UGT2B10 or UGT2A3 or UGT2B28 or UGT3A1 or UGT2B4 or UGT1A6 or UGT3A2 or UGT2B7 or UGT2A1 or UGT2B15 or UGT2B17 or UGT2B11 or UGT1A5 or UGT1A9 or UGT1A1 or UGT1A8 or UGT1A10 or UGT1A3 or UGT1A7 or UGT1A4
   Evidence: PMID 8295481

14. MAR06654, EC 1.14.14.1
   9-cis-retinal + H+ + NADPH + O2 => 4-OH-9-cis-retinal + H2O + NADP+  (endoplasmic reticulum)
   Genes: CYP1A2
   Evidence: PMID 9647871

15. MAR06656, EC 1.14.14.1
   4-OH-9-cis-retinal + H+ + NADPH + O2 => 4-oxo-9-cis-retinal + 2 H2O + NADP+  (endoplasmic reticulum)
   Genes: CYP1A2

16. MAR06673
   13-cis-retinal <=> retinal  (endoplasmic reticulum)
   Evidence: PMID 9647871

17. MAR06633, EC 1.1.1.1, 1.1.1.105
   NAD+ + retinol => H+ + NADH + retinal  (endoplasmic reticulum)
   Genes: HSD17B6 or RDH5 or ADHFE1 or SDR16C5 or ADH6 or ADH1A or ADH7 or ADH1B or ADH5 or ADH4 or ADH1C Closed in the default model.

18. MAR06636, EC 3.1.1.1, 3.1.1.3
   H2O + retinyl-ester => H+ + retinol + fatty acid pool  (cytosol)
   Genes: PNPLA4 or LIPE or PNPLA3 or LIPG or AADAC or DAGLA or RBP4 or CES5A or DAGLB or LIPC or CEL or CES3 or CES2 or PNLIP or PNPLA2 or LIPF or PNLIPRP1 or CES1 or PNLIPRP3 or PNLIPRP2 Closed in the default model.

19. MAR06630, EC 1.1.1.300
   NADP+ + retinol => H+ + NADPH + retinal  (cytosol)
   Genes: RDH11 or DHRS9 or RDH8 or RDH10 or RDH12 or DHRS3 Closed in the default model.

20. MAR06646, EC 1.2.1.36
   H2O + NAD+ + retinal => 2 H+ + NADH + retinoate  (cytosol)
   Genes: ALDH1A2 or ALDH1A1 Closed in the default model.

21. MAR06657, EC 1.14.14.1
   H+ + NADPH + O2 + retinoate => 18-hydroxy-all-trans-retinoate + H2O + NADP+  (cytosol)
   Genes: CYP3A43 or CYP2D6 or CYP3A5 or CYP2C18 or CYP2E1 or CYP2J2 or CYP19A1 or CYP1B1 or CYP2C9 or CYP2C8 or CYP1A1 or CYP1A2 or CYP4B1 or CYP2U1 or CYP3A4 or CYP3A7 or CYP2C19 or CYP2S1 or CYP4F11 or CYP4Z1 or CYP4F12 or CYP4X1 or CYP4F8 or CYP2B6 or CYP2F1 or CYP2A13 or CYP2A7 or CYP2A6
   Evidence: PMID 12091498, 10823918

22. MAR06659
   9-cis-retinoate <=> retinoate  (cytosol)
   Evidence: PMID 9647871

23. MAR06661
   13-cis-retinoate <=> retinoate  (cytosol)
   Genes: GSTM1
   Evidence: PMID 9647871

24. MAR06700, EC 1.14.-.-
   H+ + NADPH + O2 + retinoate => 4-hydroxy-all-trans-retinoate + H2O + NADP+  (cytosol)
   Genes: CYP26A1

25. MAR06702, EC 1.14.-.-
   4-hydroxy-all-trans-retinoate + H+ + NADPH + O2 => 4-oxo-all-trans-retinoate + 2 H2O + NADP+  (cytosol)
   Genes: CYP26B1

26. MAR08698
   2 H+ + NADPH + retinoate => H2O + NADP+ + retinal  (cytosol) Closed in the default model.

27. MAR06648, EC 1.14.14.1
   H+ + NADPH + O2 + retinal => 4-OH-retinal + H2O + NADP+  (cytosol)
   Genes: CYP1A2
   Evidence: PMID 9647871

28. MAR06651
   retinal => 11-cis-retinal  (cytosol)
   Genes: RBP2 or RBP1

29. MAR06638, EC 1.1.1.105
   11-cis-retinal + H+ + NADH => 11-cis-retinol + NAD+  (cytosol)
   Genes: HSD17B6 or RDH5 or RDH16 or RLBP1 or DHRS4 or SDR16C5 or DHRS4L2 or RBP3 Closed in the default model.

30. MAR08711
   11-cis-retinol <=> retinol  (cytosol)

31. MAR06631, EC 1.1.1.1, 1.1.1.105
   NAD+ + retinol => H+ + NADH + retinal  (cytosol)
   Genes: HSD17B6 or RDH5 or ADHFE1 or SDR16C5 or ADH6 or ADH1A or ADH7 or ADH1B or ADH5 or ADH4 or ADH1C Closed in the default model.

32. MAR06690
   APE + H+ + H2O <=> PE-LD pool + retinal  (cytosol)

33. MAR06691
   A2PE-H2 + H2O <=> APE + H+ + retinal  (cytosol)

34. MAR06634, EC 1.14.-.-
   NADPH + O2 + retinol => 4-oxoretinol + H+ + H2O + NADP+  (cytosol)
   Genes: CYP26A1

35. MAR06641, EC 1.14.-.-
   H+ + NADPH + O2 + retinol => 4-hydroxyvitamin A1 + H2O + NADP+  (cytosol)
   Genes: CYP26B1
   Evidence: PMID 9581846

36. MAR06643
   retinol => 9-cis-retinol  (cytosol)
   Genes: RBP2 or RBP1

37. MAR06645
   retinol => 13-cis-retinol  (cytosol)
   Genes: RBP2 or RBP1 Closed in the default model.

38. MAR08709, EC 1.1.1.105
   11-cis-retinal + H+ + NADPH => 11-cis-retinol + NADP+  (cytosol)
   Genes: HSD17B6 or RDH5 or RDH16 or RLBP1 or DHRS4 or SDR16C5 or DHRS4L2 or RBP3 Closed in the default model.

39. MAR08700
   H+ + NADPH + O2 + retinoate => 4-hydroxyretinoic acid + H2O + NADP+  (cytosol)
   Genes: CYP2J2 or CYP2C9 or CYP2C8 Closed in the default model.

40. MAR06637, EC 3.1.1.64
   H2O + retinyl-ester => 11-cis-retinol + H+ + fatty acid pool  (cytosol)
   Genes: RPE65 Closed in the default model.

41. MAR06642, EC 1.14.-.-
   H+ + NADPH + O2 + retinol => 4-hydroxyvitamin A1 + H2O + NADP+  (endoplasmic reticulum)
   Genes: CYP26B1
   Evidence: PMID 9581846

42. MAR06644, EC 1.1.1.105
   9-cis-retinal + H+ + NADH => 9-cis-retinol + NAD+  (cytosol)
   Genes: HSD17B6 or RDH5 or RDH16 or RLBP1 or DHRS4 or SDR16C5 or DHRS4L2 or RBP3 Closed in the default model.

43. MAR06653, EC 1.14.14.1
   9-cis-retinal + H+ + NADPH + O2 => 4-OH-9-cis-retinal + H2O + NADP+  (cytosol)
   Genes: CYP1A2
   Evidence: PMID 9647871 Closed in the default model.

44. MAR06655, EC 1.14.14.1
   4-OH-9-cis-retinal + H+ + NADPH + O2 => 4-oxo-9-cis-retinal + 2 H2O + NADP+  (cytosol)
   Genes: CYP1A2

45. MAR06664, EC 1.14.-.-
   9-cis-retinoate + NADPH + O2 => 4-oxo-9-cis-retinoate + H+ + H2O + NADP+  (cytosol)
   Genes: CYP26B1
   Evidence: PMID 12091498, 10823918

46. MAR06668, EC 2.4.1.17
   4-oxo-9-cis-retinoate + UDP-glucuronate <=> 4-oxo-9-cis-retinoyl-beta-glucuronide + UDP  (cytosol)
   Genes: UGT2B10 or UGT2A3 or UGT2B28 or UGT3A1 or UGT2B4 or UGT1A6 or UGT3A2 or UGT2B7 or UGT2A1 or UGT2B15 or UGT2B17 or UGT2B11 or UGT1A5 or UGT1A9 or UGT1A1 or UGT1A8 or UGT1A10 or UGT1A3 or UGT1A7 or UGT1A4
   Evidence: PMID 8295481

47. MAR06672
   13-cis-retinal => retinal  (cytosol)
   Evidence: PMID 9647871 Closed in the default model.

48. MAR06674, EC 1.2.1.36
   13-cis-retinal + H2O + NAD+ => 2 H+ + NADH + retinoate  (endoplasmic reticulum)
   Genes: ALDH1A2 or ALDH1A1
   Evidence: PMID 10559215 Closed in the default model.

49. MAR06675, EC 1.2.1.36
   13-cis-retinal + H2O + NAD+ <=> 13-cis-retinoate + 2 H+ + NADH  (cytosol)
   Genes: ALDH1A2 or ALDH1A1
   Evidence: PMID 10559215, 11007799

50. MAR06679, EC 2.4.1.17
   13-cis-retinoate + UDP-glucuronate => 13-cis-retinoyl-glucuronide + UDP  (cytosol)
   Genes: UGT2B10 or UGT2A3 or UGT2B28 or UGT3A1 or UGT2B4 or UGT1A6 or UGT3A2 or UGT2B7 or UGT2A1 or UGT2B15 or UGT2B17 or UGT2B11 or UGT1A5 or UGT1A9 or UGT1A1 or UGT1A8 or UGT1A10 or UGT1A3 or UGT1A7 or UGT1A4
   Evidence: PMID 10702251

51. MAR06687, EC 1.14.-.-
   13-cis-retinoate + H+ + NADPH + O2 => 5,8-epoxy-13-cis-retinoate + H2O + NADP+  (cytosol)
   Genes: CYP26B1
   Evidence: PMID 11221542

52. MAR06676, EC 1.2.1.36
   13-cis-retinal + H2O + NAD+ <=> 13-cis-retinoate + 2 H+ + NADH  (endoplasmic reticulum)
   Genes: ALDH1A2 or ALDH1A1
   Evidence: PMID 10559215, 11007799

53. MAR06680, EC 2.4.1.17
   13-cis-retinoate + UDP-glucuronate => 13-cis-retinoyl-beta-D-glucuronide + UDP  (endoplasmic reticulum)
   Genes: UGT2B10 or UGT2A3 or UGT2B28 or UGT3A1 or UGT2B4 or UGT1A6 or UGT3A2 or UGT2B7 or UGT2A1 or UGT2B15 or UGT2B17 or UGT2B11 or UGT1A5 or UGT1A9 or UGT1A1 or UGT1A8 or UGT1A10 or UGT1A3 or UGT1A7 or UGT1A4
   Evidence: PMID 10702251

54. MAR06682, EC 1.14.-.-
   13-cis-retinoate + H+ + NADPH + O2 => 4-oxo-13-cis-retinoate + H2O + NADP+  (endoplasmic reticulum)
   Genes: CYP26B1
   Evidence: PMID 12091498, 10823918

55. MAR08717, EC 2.4.1.17
   13-cis-retinoate + UDP-glucuronate => 13-cis-retinoyl-glucuronide + UDP  (endoplasmic reticulum)
   Genes: UGT1A1 or UGT1A8 or UGT1A10 Closed in the default model.

56. MAR06677, EC 1.14.-.-
   13-cis-retinal + H+ + NADPH + O2 => 4-OH-13-cis-retinal + H2O + NADP+  (cytosol)
   Genes: CYP26A1
   Evidence: PMID 9647871

57. MAR06678, EC 1.14.-.-
   13-cis-retinal + H+ + NADPH + O2 => 4-OH-13-cis-retinal + H2O + NADP+  (endoplasmic reticulum)
   Genes: CYP26A1
   Evidence: PMID 9647871

58. MAR06692
   A2PE-H2 + FAD <=> A2PE + FADH2  (cytosol)

59. MAR06693
   A2PE + H2O <=> H+ + N-retinylidene-N-retinylethanolamine + phosphatidate-LD-PE pool  (cytosol)

60. MAR08697, EC 3.1.6.14
   beta-carotene + O2 => 2 retinal  (cytosol)
   Genes: BCO1

61. MAR08699
   13-cis-retinal + H2O + NADP+ => 13-cis-retinoate + 2 H+ + NADPH  (cytosol) Closed in the default model.

62. MAR08702
   9-cis-retinal => retinal  (cytosol) Closed in the default model.

63. MAR08710, EC 1.1.1.315
   13-cis-retinal + H+ + NADH => 13-cis-retinol + NAD+  (cytosol)
   Genes: RDH5 Closed in the default model.